Vitamin B12 metabolism in Enterococcus durans ERR2230121
Subsystem of AGORA2 Enterococcus durans ERR2230121, a genome-scale metabolic model of Enterococcus durans ERR2230121, version 2.01. It holds 6 reactions.

- ATP + Cobinamide + H+ <-> Adenosyl cobinamide + triphosphate(5-) in the cytosol. Cobinamide adenyltransferase (EC 2.5.1.17), no gene assigned. MetaNetX MNXR81868.
- Adenosyl cobinamide + GTP -> Adenosyl cobinamide phosphate + GDP + H+ in the cytosol. Adenosyl cobinamide kinase (GTP) (EC 2.7.1.156), no gene assigned. MetaNetX MNXR85460.
- Adenosyl cobinamide phosphate + GTP + H+ -> Adenosine-GDP-cobinamide + Diphosphate in the cytosol. Adenosyl cobinamide phosphate guanyltransferase (EC 2.7.1.156), no gene assigned. MetaNetX MNXR356.
- Adenosine-GDP-cobinamide + N1-(alpha-D-ribosyl)-5,6-dimethylbenzimidazole -> Adenosylcobalamin + GMP + H+ in the cytosol. Adenosylcobalamin 5-phosphate synthase (EC 3.1.3.73), no gene assigned. MetaNetX MNXR81563.
- 2 S-Adenosyl-L-methionine + Coproporphyrinogen III -> 2 CO2 + 2 5-Deoxyadenosine + 2 L-methionine + Protoporphyrinogen IX in the cytosol. Oxygen Independent coproporphyrinogen-III oxidase (EC 1.3.99.22), no gene assigned. MetaNetX MNXR1273.
- N1-(5-Phospho-alpha-D-ribosyl)-5,6-dimethylbenzimidazole + H2O -> phosphate + N1-(alpha-D-ribosyl)-5,6-dimethylbenzimidazole in the cytosol. alpha-ribazole 5-phosphate phosphatase (EC 3.1.3.-), no gene assigned. MetaNetX MNXR4671.